glycine betaine degradation I in an organism or community that the file does not name
Subsystem of filtered-Reactions.tbl (DriesClose/Validation-PaRMMoSaHN), a genome-scale metabolic model of an organism or community that the file does not name. It holds 3 reactions and 2 genes.

reaction | equation | compartment | EC | gene rule | PMID
rxn00165_c0: L-serine ammonia-lyase | L-Serine => Pyruvate + NH3 | cytosol | 4.3.1.17, 4.2.1.13 | NOEMGP_02440 and NOEMGP_02445 | -
rxn00426_c0: L-Serine hydro-lyase (deaminating) | L-Serine <=> H2O + Dehydroalanine | cytosol | 4.3.1.17, 4.2.1.13 | NOEMGP_02440 and NOEMGP_02445 | -
rxn14245_c0: 2-Aminoacrylate aminohydrolase | H2O + Dehydroalanine => Pyruvate + NH3 | cytosol | 4.3.1.17, 4.2.1.13 | NOEMGP_02440 and NOEMGP_02445 | -

Genes: NOEMGP_02440, NOEMGP_02445